One subsystem of AGORA2 Salmonella enterica subsp enterica serovar Agona str 65 H 72, a genome-scale metabolic model of Salmonella enterica subsp enterica serovar Agona str 65 H 72, version 2.01: 7 reactions and 5 genes.

- Apigenin 7-O-beta-D-glucoside + UDP-apiose <-> Apigenin 7-O-[beta-D-apiosyl-(1->2)-beta-D-glucoside] + H+ + UDP in the cytosol. UDP-apiose:apigenin 7-O-beta-D-glucoside 2-O-beta-D-apiofuranosyltransferase, encoded by SA65_RS19295.
- Arabinotriose + 2 H2O -> 3 L-arabinose in the periplasm. arabinotriose arabinosidase, periplasmatic, no gene assigned.
- L-arabinose + ATP <-> ADP + beta-L-Arabinose 1-phosphate in the cytosol. ATP:L-arabinose 1-phosphotransferase, encoded by WP_000143953.1 or SA65_RS22315.
- H2O + Stachyose <-> D-Galactose + Raffinose in the cytosol. a-galactosidase (stachyose) (EC 3.2.1.22), encoded by SA65_RS10785.
- H2O + Raffinose -> D-Galactose + Sucrose in the cytosol. Raffinose galactohydrolase (EC 3.2.1.22), encoded by SA65_RS10785.
- H2O + Raffinose -> D-Fructose + Melibiose in the cytosol. raffinose hydrolyzing enzyme (EC 3.2.1.26), encoded by SA65_RS09250.
- H2O + Melibiose -> D-Galactose + D-glucose in the cytosol. a-galactosidase (melibiose) (EC 3.2.1.22), encoded by SA65_RS10785.

Genes: SA65_RS19295, WP_000143953.1, SA65_RS22315, SA65_RS10785, SA65_RS09250

Subsystem: Plant polysaccharide degradation